Nwino SBML fbc format (chaplenf/microBiome-v2.1): Exchange and demand reactions
Organism: an organism or community that the file does not name
41 reactions.

Boundary reactions, extracellular, both ways: Mg_Mg; Na+_Na; Zn2+; Co2+; Ca2+; H2O; Cu2+; Cd2+; CO2; Hg2+; Sulfate; K+; Ferrichrome; Cl-; Phosphate; Nitrite; fe3; Fe2+; Pb; Mn2+.
Boundary reactions, extracellular, closed by default: Urea; Thiamin; Taurine; butanesulfonate; methanesulfonate; GLUM; MOPS; Sulfoacetate; Isethionate; Spermidine; ethanesulfonate; Putrescine; L-Cysteate; hexanesulfonate.
Boundary reactions, extracellular, leaves the system: H+; Nitrate; Biomass.
Boundary reactions, periplasm, closed by default: Formate.
Boundary reactions, extracellular, enters the system: NH3; O2.
Boundary reactions, cytosol, enters the system: NH3.